miBC2022_Adlercreutzia_agrestimuris_DSM109821-draft (thh32/MiMiC2): folate transformations I
Organism: an organism or community that the file does not name
6 reactions and 3 genes.

reaction | equation | compartment | EC | gene rule | PMID
5,10-methylenetetrahydrofolate:NADP+ oxidoreductase | NADP + 5-10-Methylenetetrahydrofolate ⇌ NADPH + 5-10-Methenyltetrahydrofolate | cytosol | 1.5.1.5 | NODE_1_length_816679_cov_539.332728_241972_241127 | -
5,10-Methenyltetrahydrofolate 5-hydrolase(decyclizing) | H2O + 5-10-Methenyltetrahydrofolate ⇌ H+ + 10-Formyltetrahydrofolate | cytosol | 3.5.4.9 | NODE_1_length_816679_cov_539.332728_241972_241127 | -
5-methyltetrahydropteroyltri-L-glutamate:L-selenohomocysteine Se-methyltransferase | 5-Methyltetrahydropteroyltri-L-glutamate + Selenohomocysteine ⇌ Tetrahydropteroyltri-L-glutamate + Selenomethionine | cytosol | 2.1.1.14 | - | -
Formate:tetrahydrofolate ligase (ADP-forming) | ATP + Formate + Tetrahydrofolate → ADP + Phosphate + 10-Formyltetrahydrofolate | cytosol | 6.3.4.3 | NODE_1_length_816679_cov_539.332728_244352_242688 | -
5,10-Methylenetetrahydrofolate:glycine hydroxymethyltransferase | H2O + Glycine + 5-10-Methylenetetrahydrofolate ⇌ L-Serine + Tetrahydrofolate | cytosol | 2.1.2.1 | NODE_4_length_266613_cov_517.360375_119565_120803 | -
5,10-methylenetetrahydromethanopterin:glycine hydroxymethyltransferase | L-Serine + H4MPT → H2O + Glycine + 5,10-Methylenetetrahydromethanopterin | cytosol | 2.1.2.1 | NODE_4_length_266613_cov_517.360375_119565_120803 | -

Genes: NODE_1_length_816679_cov_539.332728_244352_242688, NODE_4_length_266613_cov_517.360375_119565_120803, NODE_1_length_816679_cov_539.332728_241972_241127